One subsystem of Andres (Talon-Jost/SynCom), a genome-scale metabolic model of an organism or community that the file does not name: 6 reactions and 7 genes.

reaction | equation | compartment | EC | gene rule | PMID
Trimethylaminoacetate:L-homosysteine S-methyltransferase | Homocysteine + BET -> L-Methionine + Dimethylglycine | cytosol | 2.1.1.5 | gnl_DSMZ_unitig_0_quiver_consensus_4209343_4210335 | -
L-serine ammonia-lyase | L-Serine -> Pyruvate + NH3 | cytosol | 4.3.1.17, 4.2.1.13 | gnl_DSMZ_unitig_0_quiver_consensus_1118229_1116856 or gnl_DSMZ_unitig_0_quiver_consensus_6522692_6521319 or gnl_DSMZ_unitig_0_quiver_consensus_6674814_6673315 | -
L-Serine hydro-lyase (deaminating) | L-Serine <-> H2O + Dehydroalanine | cytosol | 4.3.1.17, 4.2.1.13 | gnl_DSMZ_unitig_0_quiver_consensus_1118229_1116856 or gnl_DSMZ_unitig_0_quiver_consensus_6522692_6521319 | -
2-Aminoacrylate aminohydrolase | H2O + Dehydroalanine -> Pyruvate + NH3 | cytosol | 4.3.1.17, 4.2.1.13 | gnl_DSMZ_unitig_0_quiver_consensus_1118229_1116856 or gnl_DSMZ_unitig_0_quiver_consensus_6522692_6521319 | -
5,10-Methylenetetrahydrofolate:glycine hydroxymethyltransferase | H2O + Glycine + 5-10-Methylenetetrahydrofolate <-> L-Serine + Tetrahydrofolate | cytosol | 2.1.2.1 | gnl_DSMZ_unitig_0_quiver_consensus_3557862_3559133 or gnl_DSMZ_unitig_0_quiver_consensus_6111511_6112755 or gnl_DSMZ_unitig_0_quiver_consensus_6486741_6485491 | -
5,10-methylenetetrahydromethanopterin:glycine hydroxymethyltransferase | L-Serine + H4MPT -> H2O + Glycine + 5,10-Methylenetetrahydromethanopterin | cytosol | 2.1.2.1 | gnl_DSMZ_unitig_0_quiver_consensus_3557862_3559133 or gnl_DSMZ_unitig_0_quiver_consensus_6111511_6112755 or gnl_DSMZ_unitig_0_quiver_consensus_6486741_6485491 | - Closed in the default model.

Subsystem: glycine betaine degradation I